# Pathogenic Escherichia coli infection - Salmonella enterica subsp. enterica serovar Typhimurium SL1344
KEGG pathway sey05130
Organism: Salmonella enterica subsp. enterica serovar Typhimurium SL1344 (Prokaryotes > Bacteria > Enterobacteria > Salmonella)
Projected from a reference pathway through KEGG orthologs, so not all of it need apply to this organism.
Class: Human Diseases > Infectious disease: bacterial

Enteropathogenic E. coli (EPEC) and enterohemorrhagic E. coli (EHEC) are closely related pathogenic strains of Escherichia coli. The hallmark of EPEC/EHEC infections is induction of attaching and effacing (A/E) lesions that damage intestinal epithelial cells. The capacity to form A/E lesions is encoded mainly by the locus of enterocyte effacement (LEE) pathogenicity island. Tir, Map, EspF, EspG are known LEE-encoded effector proteins secreted via the type III secretion system, which is also LEE-encoded, into the host cell. EPEC and EHEC Tir's link the extracellular bacterium to the cell cytoskeleton. Map and EspF are involved in mitochondrion membrane permeabilization. EspG interacts with tubulins and stimulates microtubule destabilization. LEE-encoded adhesin or intimin (Eae) is exported via the general secretory pathway to the periplasm, where it is inserted into the outer membrane. In addition to Tir, two potential host cell-carried intimin receptors, beta1 integrin (ITGB1) and nucleolin (NCL), have so far been identified. The distinguishing feature of EHEC is the elaboration of Shiga-like toxin (Stx). Stx cleaves ribosomal RNA, thereby disrupting protein synthesis and killing the intoxicated epithelial or endothelial cells.

Genes
* gapA (SL1344_1225): glyceraldehyde 3-phosphate dehydrogenase A [K00134; EC 1.2.1.12]
* ssaG (SL1344_1340): Type III secretion system apparatus [K03221]
* prgI (SL1344_2853): type III secretion system apparatus [K03221]
* prgJ (SL1344_2852): type III secretion system apparatus [K22487]
